Organism: Homo sapiens
Category: Metabolite Pathway / Metabolic

## Summary
A triglyceride (TG, triacylglycerol, TAG, or triacylglyceride) is an ester derived from glycerol and three fatty acids. Triglycerides are the main constituents of body fat in humans and other animals, as well as vegetable fat. They are also present in the blood to enable the bidirectional transference of adipose fat and blood glucose from the liver, and are a major component of human skin oils. (Wikipedia) De novo biosynthesis of triglycerides is also known as the phosphatidic acid pathway, and it is mainly associated with the liver and adipose tissue. All membrane-localized enzymes are coloured dark green in the image. First, dihydroxyacetone phosphate (or glycerone phosphate) from glycolysis is used by the cytosolic enzyme glycerol-3-phosphate dehydrogenase [NAD(+)] to synthesize sn-glycerol 3-phosphate. Second, the mitochondrial outer membrane enzyme glycerol-3-phosphate acyltransferase esterifies an acyl-group to the sn-1 position of sn-glycerol 3-phosphate to form 1-acyl-sn-glycerol 3-phosphate (lysophosphatidic acid or LPA). The next three steps are localized to the endoplasmic reticulum membrane. The enzyme 1-acyl-sn-glycerol-3-phosphate acyltransferase converts LPA into phosphatidic acid (1,2-diacyl-sn-glycerol 3-phosphate) by esterifying an acyl-group to the sn-2 position of the glycerol backbone. Next, magnesium-dependent phosphatidate phosphatase catalyzes the conversion of phosphatidic acid into diacylglycerol. Last, the enzyme diacylglycerol O-acyltransferase synthesizes triacylglycerol from diacylglycerol and a fatty acyl-CoA.

## Reactions
1. NADH + Dihydroxyacetone phosphate + Hydrogen Ion => NAD + Glycerol 3-phosphate; catalysed by Glycerol-3-phosphate dehydrogenase [NAD(+)], cytoplasmic (GPD1)
2. Eicosanoyl-CoA + Glycerol 3-phosphate => Coenzyme A + LPA(20:0/0:0); catalysed by Glycerol-3-phosphate acyltransferase 1, mitochondrial (GPAM)
3. Tetracosanoyl-CoA + LPA(20:0/0:0) => Coenzyme A + PA(20:0/24:0); catalysed by 1-acyl-sn-glycerol-3-phosphate acyltransferase alpha (AGPAT1)
4. Water + PA(20:0/24:0) => DG(20:0/24:0/0:0) + Phosphate; catalysed by Phosphatidate phosphatase LPIN1 (LPIN1)
5. DG(20:0/24:0/0:0) + Adrenoyl-CoA => Coenzyme A + TG(20:0/24:0/22:4(7Z,10Z,13Z,16Z)); catalysed by Diacylglycerol O-acyltransferase 1 (DGAT1)

## Linked pathways
Glycolysis via Dihydroxyacetone phosphate

## Proteins
Glycerol-3-phosphate acyltransferase 1, mitochondrial (GPAM, Q9HCL2); Glycerol-3-phosphate dehydrogenase [NAD(+)], cytoplasmic (GPD1, P21695); 1-acyl-sn-glycerol-3-phosphate acyltransferase alpha (AGPAT1, Q99943); Diacylglycerol O-acyltransferase 1 (DGAT1, O75907); Phosphatidate phosphatase LPIN1 (LPIN1, Q14693)

## Metabolites
Adrenoyl-CoA; Coenzyme A; DG(20:0/24:0/0:0); Dihydroxyacetone phosphate; Eicosanoyl-CoA; Glycerol 3-phosphate; Hydrogen Ion; LPA(20:0/0:0); NAD; NADH; PA(20:0/24:0); Phosphate; TG(20:0/24:0/22:4(7Z,10Z,13Z,16Z)); Tetracosanoyl-CoA; Water

## References
PMID 18238778, PMID 21873652, PMID 16214399, PMID 8944226, PMID 24549054, PMID 7772607, PMID 14702039, PMID 17974005

Pathway: De Novo Triacylglycerol Biosynthesis TG(20:0/24:0/22:4(7Z,10Z,13Z,16Z)) (SMP0019013, PW019888)